One subsystem of Enterobacter-Hormaechei (paromita98/RECONSTRUCTION-OF-GENOME-SCALE-METABOLIC-MODEL), a genome-scale metabolic model of Enterobacter hormaechei: 3 reactions and 2 genes.

1. Acetyl-CoA:glycine C-acetyltransferase, EC 2.3.1.29
   Acetyl-CoA + Glycine ⇌ CoA + 2-Amino-acetoacetate  (cytosol)
   Genes: NZ_CP035385_1_147260_148369

2. Acetyl-CoA:glycine C-acetyltransferase, EC 2.3.1.29
   Acetyl-CoA + Glycine ⇌ CoA + L-2-Amino-acetoacetate  (cytosol)
   Genes: NZ_CP035385_1_147260_148369
   KEGG R00371; MetaNetX MNXR100313

3. L-Threonine:NAD+ oxidoreductase, EC 1.1.1.103
   NAD + L-Threonine → H+ + NADH + L-2-Amino-acetoacetate  (cytosol)
   Genes: NZ_CP035385_1_148385_149407
   KEGG R01465; MetaNetX MNXR103402

Genes: NZ_CP035385_1_147260_148369, NZ_CP035385_1_148385_149407

Subsystem: L-threonine degradation II